Alanine, aspartate and glutamate metabolism in Thioalkalivibrio sulfidiphilus HL-EbGr7
Subsystem of KBase model GCF_000021985.1, a genome-scale metabolic model of Thioalkalivibrio sulfidiphilus HL-EbGr7. It holds 14 reactions and 20 genes.
The model file names no subsystems; reactions are grouped by the subsystem or pathway that their identifiers have in BiGG, VMH, KEGG or MetaCyc, so a group may be only a fragment of its pathway.

reaction | equation | compartment | EC | gene rule | PMID
L-Aspartic acid:oxygen oxidoreductase (deaminating) | H2O + O2 + L-Aspartate → NH3 + H2O2 + Oxaloacetate | cytosol | 1.4.3.16, 1.4.3.2 | TGR7_RS05420 | -
L-Aspartate:2-oxoglutarate aminotransferase | 2-Oxoglutarate + L-Aspartate ⇌ L-Glutamate + Oxaloacetate | cytosol | 2.6.1.1 | TGR7_RS08815 | -
L-glutamine:D-fructose-6-phosphate isomerase (deaminating) | L-Glutamine + D-fructose-6-phosphate ⇌ L-Glutamate + D-Glucosamine phosphate | cytosol | 2.6.1.16 | TGR7_RS16560 | -
L-Glutamate:NAD+ oxidoreductase (deaminating) | H2O + NAD + L-Glutamate ⇌ NADH + NH3 + 2-Oxoglutarate + H+ | cytosol | 1.4.1.2, 1.4.1.3, 1.4.1.4 | TGR7_RS09280 | -
L-Glutamate:NADP+ oxidoreductase (deaminating) | H2O + NADP + L-Glutamate ⇌ NADPH + NH3 + 2-Oxoglutarate + H+ | cytosol | 1.4.1.3, 1.4.1.4 | TGR7_RS09280 | -
L-Glutamate:NADP+ oxidoreductase (transaminating) | NADP + 2 L-Glutamate ⇌ NADPH + 2-Oxoglutarate + L-Glutamine + H+ | cytosol | 1.4.1.13 | TGR7_RS15205 and TGR7_RS02415 and TGR7_RS15135 and TGR7_RS08530 | -
L-aspartate:L-glutamine amido-ligase (AMP-forming) | H2O + ATP + L-Aspartate + L-Glutamine → PPi + AMP + L-Glutamate + 2 H+ + L-Asparagine | cytosol | 6.3.5.4 | TGR7_RS00915 and TGR7_RS11825 and TGR7_RS12365 | -
L-Glutamate:ammonia ligase (ADP-forming) | ATP + NH3 + L-Glutamate → ADP + Phosphate + L-Glutamine + H+ | cytosol | 6.3.1.2 | TGR7_RS08515 and TGR7_RS15480 and TGR7_RS16350 | -
L-Glutamine amidohydrolase | H2O + L-Glutamine → NH3 + L-Glutamate | cytosol | 3.5.1.2, 3.5.1.38, 6.3.5.4 | TGR7_RS04005 | -
L-Alanine:glyoxylate aminotransferase | L-Alanine + Glyoxalate ⇌ Pyruvate + Glycine | cytosol | 2.6.1.44 | TGR7_RS07780 | -
L-Alanine:NAD+ oxidoreductase (deaminating) | H2O + NAD + L-Alanine ⇌ NADH + NH3 + Pyruvate + H+ | cytosol | 1.4.1.1 | TGR7_RS10040 | -
Succinate-semialdehyde:NAD+ oxidoreductase | H2O + NAD + 4-Oxobutanoate → NADH + Succinate + 2 H+ | cytosol | 1.2.1.16, 1.2.1.24 | TGR7_RS01640 | -
L-Citrulline:L-aspartate ligase (AMP-forming) | ATP + L-Aspartate + Citrulline ⇌ PPi + AMP + 2 H+ + L-Argininosuccinate | cytosol | 6.3.4.5 | TGR7_RS12320 | -
2-(Nomega-L-arginino)succinate arginine-lyase (fumarate-forming) | L-Argininosuccinate ⇌ L-Arginine + Fumarate | cytosol | 4.3.2.1 | TGR7_RS00165 | -